EMBL GEMs Bittarella massiliensis GD6: Membrane Metabolism
Organism: Bittarella massiliensis GD6
9 reactions.
The model file names no subsystems; reactions are grouped by the subsystem or pathway that their identifiers have in BiGG, VMH, KEGG or MetaCyc, so a group may be only a fragment of its pathway.

- 3 H+ + (S)-Methylmalonyl-CoA + 2 NADPH + Arachidic acid => CO2 + CoA + H2O + 2 NADP+ + Methyl behenic acid in the cytosol. FASm220, no gene assigned.
- 3 H+ + (S)-Methylmalonyl-CoA + 2 NADPH + Methyl behenic acid => CO2 + CoA + H2O + 2 NADP+ + Dimethyl lignoceric acid in the cytosol. FASm240, no gene assigned.
- 3 H+ + (S)-Methylmalonyl-CoA + 2 NADPH + Dimethyl lignoceric acid => CO2 + CoA + H2O + 2 NADP+ + Tri-methyl hexacosanoate in the cytosol. FASm260, no gene assigned.
- 3 H+ + (S)-Methylmalonyl-CoA + 2 NADPH + Tri-methyl hexacosanoate => CO2 + CoA + H2O + 2 NADP+ + Tetra-methyl octacosanoate in the cytosol. FASm280, no gene assigned.
- 2 H+ + 2 Tetra-methyl octacosanoate + Phthiocerol A => 2 H2O + Phthiocerol dimycocerosate A (Mtb) in the cytosol. PDIMAS, no gene assigned.
- 14 H+ + 2 Malonyl-CoA + 2 (S)-Methylmalonyl-CoA + 10 NADPH + Eicosanoyl-ACP (n-C20:0) => 2 CO2 + 4 CoA + 5 H2O + 10 NADP+ + Phthiocerol precursor bound ACP in the cytosol. PREPTHS, no gene assigned.
- H2O + Phthiocerol precursor bound ACP => Acyl carrier protein + H+ + Phthiocerol precursor in the cytosol. PREPHACPH, no gene assigned.
- H+ + Phthiocerol precursor => CO2 + Phthiodolone in the cytosol. PHTHDLS, no gene assigned.
- S-Adenosyl-L-methionine + NADPH + Phthiodolone => S-Adenosyl-L-homocysteine + NADP+ + Phthiocerol A in the cytosol. PHTHS, no gene assigned.